One subsystem of Path2Models BMID000000140466, a genome-scale metabolic model of Macaca mulatta: 18 reactions and 31 genes.
The model assigns no subsystems; reactions are grouped by the KEGG pathway of their KEGG reaction, so a group may be only a fragment of its pathway. Arrows are two-way because the pipeline did not curate directions.

- D-fructofuranose 1,6-bisphosphate(4-) ⇌ D-glyceraldehyde 3-phosphate + glycerone phosphate in the intracellular. D-fructose-1,6-bisphosphate D-glyceraldehyde-3-phosphate-lyase (glycerone-phosphate-forming) (EC 4.1.2.13), encoded by ALDOA or ALDOC or ALDOB.
- H(+) + NADH(2-) + 3-phosphonato-D-glyceroyl phosphate(4-) ⇌ D-glyceraldehyde 3-phosphate + NAD(+) + phosphate in the intracellular. D-glyceraldehyde-3-phosphate:NAD+ oxidoreductase (phosphorylating) (EC 1.2.1.12, 1.2.1.13, 1.2.1.59), encoded by GAPDH or GAPDHS or 712582.
- glycerone phosphate ⇌ D-glyceraldehyde 3-phosphate in the intracellular. D-glyceraldehyde-3-phosphate aldose-ketose-isomerase (EC 5.3.1.1), encoded by LOC706960 or TPI1.
- sedoheptulose 7-phosphate(2-) + D-glyceraldehyde 3-phosphate ⇌ D-xylulose 5-phosphate(2-) + D-ribose 5-phosphate in the intracellular. Sedoheptulose-7-phosphate:D-glyceraldehyde-3-phosphate glycolaldehyde transferase (EC 2.2.1.1), encoded by TKTL1 or TKTL2.
- D-ribulose 5-phosphate(2-) ⇌ D-ribose 5-phosphate in the intracellular. D-ribose-5-phosphate aldose-ketose-isomerase (EC 5.3.1.20, 5.3.1.6), encoded by RPIA.
- D-xylulose 5-phosphate(2-) ⇌ D-ribulose 5-phosphate(2-) in the intracellular. D-Ribulose-5-phosphate 3-epimerase (EC 5.1.3.1), encoded by RPE.
- D-xylulose 5-phosphate(2-) + D-erythrose 4-phosphate(2-) ⇌ D-glyceraldehyde 3-phosphate + beta-D-fructofuranose 6-phosphate(2-) in the intracellular. D-Fructose 6-phosphate:D-glyceraldehyde-3-phosphate glycolaldehyde transferase (EC 2.2.1.1), encoded by TKTL1 or TKTL2.
- H(+) + 3-phosphonato-D-glyceroyl phosphate(4-) + NADPH ⇌ NADP(+) + D-glyceraldehyde 3-phosphate + phosphate in the intracellular. D-glyceraldehyde-3-phosphate:NADP+ oxidoreductase (phosphorylating) (EC 1.2.1.13, 1.2.1.59), encoded by GAPDH or GAPDHS or 712582.
- CO(2) + pyruvate + NADPH ⇌ NADP(+) + (S)-malate in the intracellular. (S)-Malate:NADP+ oxidoreductase(oxaloacetate-decarboxylating) (EC 1.1.1.38, 1.1.1.39, 1.1.1.40, 4.1.1.3), encoded by ME1 or ME3.
- H(+) + NADH(2-) + oxaloacetate ⇌ NAD(+) + (S)-malate in the intracellular. (S)-malate:NAD+ oxidoreductase (EC 1.1.1.299, 1.1.1.37, 1.1.1.38), encoded by MDH1 or MDH2.
- NAD(+) + (S)-malate ⇌ NADH(2-) + CO(2) + pyruvate in the intracellular. (S)-malate:NAD+ oxidoreductase (decarboxylating) (EC 1.1.1.38, 1.1.1.39, 1.1.1.40, 4.1.1.3), encoded by ME2 or ME1 or ME3.
- CO(2) + ADP + phosphoenolpyruvate ⇌ ATP + oxaloacetate in the intracellular. ATP:oxaloacetate carboxy-lyase (transphosphorylating;phosphoenolpyruvate-forming) (EC 4.1.1.49), encoded by PCK1 or PCK2.
- oxaloacetate + L-glutamate ⇌ 2-oxoglutarate + L-aspartate(1-) in the intracellular. L-Aspartate:2-oxoglutarate aminotransferase (EC 2.6.1.1), encoded by GOT2 or GPT or GPT2.
- pyruvate + L-glutamate ⇌ 2-oxoglutarate + L-alanine zwitterion in the intracellular. L-Alanine:2-oxoglutarate aminotransferase (EC 2.6.1.2), encoded by GPT or GPT2 or AGXT2 or AGXT or GOT2.
- H(+) + oxaloacetate + phosphate ⇌ CO(2) + H2O + phosphoenolpyruvate in the intracellular. phosphate:oxaloacetate carboxy-lyase (adding phosphate;phosphoenolpyruvate-forming) (EC 4.1.1.31), encoded by PCK1 or PCK2.
- H2O + D-fructofuranose 1,6-bisphosphate(4-) ⇌ beta-D-fructofuranose 6-phosphate(2-) + phosphate in the intracellular. D-Fructose-1,6-bisphosphate 1-phosphohydrolase (EC 3.1.3.11), encoded by FBP2 or FBP1 or PFKM or PFKL or PFKP.
- D-erythrose 4-phosphate(2-) + glycerone phosphate ⇌ sedoheptulose 1,7-bisphosphate(4-) in the intracellular. Sedoheptulose 1,7-bisphosphate D-glyceraldehyde-3-phosphate-lyase (EC 4.1.2.-, 4.1.2.13), encoded by ALDOA or ALDOC or ALDOB.
- 3-phosphonato-D-glyceroyl phosphate(4-) + ADP ⇌ 3-phospho-D-glycerate + ATP in the intracellular. ATP:3-phospho-D-glycerate 1-phosphotransferase (EC 2.7.2.3), encoded by PGK1 or PGK2.

Genes: ALDOA, ALDOC, ALDOB, GAPDH, GAPDHS, 712582, LOC706960, TPI1, FBP2, FBP1, PFKM, PFKL, PFKP, PGK1, PGK2, MDH1, MDH2, TKTL1, TKTL2, RPIA, RPE, GOT2, GPT, GPT2, AGXT2, AGXT, ME2, ME1, ME3, PCK1, PCK2

Subsystem: Carbon fixation in photosynthetic organisms